Pseudomonas_aeruginosa_SPT18_SEED_model (liaochen1988/Source_code_for_Pseudomonas_Metabolomics_Paper): Peptidoglycan biosynthesis
Organism: Pseudomonas aeruginosa
7 reactions and 5 genes.
The model file names no subsystems; reactions are grouped by the subsystem or pathway that their identifiers have in BiGG, VMH, KEGG or MetaCyc, so a group may be only a fragment of its pathway.

- ATP + L-Lysine + UDP-N-acetylmuramoyl-L-alanyl-D-glutamate ⇌ ADP + Phosphate + H+ + UDP-N-acetylmuramoyl-L-alanyl-D-glutamyl-L-lysine in the cytosol_0. UDP N acetylmuramoyl L alanyl D glutamate L lysine gamma ligase ADP forming (EC 6.3.2.7), encoded by fig|287.6646.peg.6229.
- H2O + Bactoprenyl diphosphate → Phosphate + 2 H+ + Undecaprenylphosphate in the cytosol_0. Undecaprenyl-diphosphate phosphohydrolase (EC 3.6.1.27), encoded by fig|287.6646.peg.3657.
- Undecaprenylphosphate + UDPMurAc(oyl-L-Ala-D-gamma-Glu-L-Lys-D-Ala-D-Ala) ⇌ UMP + MurAc(oyl-L-Ala-D-gamma-Glu-L-Lys-D-Ala-D-Ala)-diphospho- undecaprenol in the cytosol_0. UDPMurAcoyl L Ala D gamma Glu L Lys D Ala D Ala undecaprenyl phosphate phospho N acetylmuramoyl pentapeptide transferase (EC 2.7.8.13), encoded by fig|287.6646.peg.5289.
- Undecaprenylphosphate + UDP-N-acetylmuramoyl-L-alanyl-D-glutamyl-6-carboxy-L-lysyl-D-alanyl- D-alanine ⇌ UMP + Undecaprenyl-diphospho-N-acetylmuramoyl-L-alanyl-D-glutamyl-meso-2-6-diaminopimeloyl-D-alanyl-D-alanine in the cytosol_0. UDP N acetylmuramoyl L alanyl gamma D glutamyl meso 2 6 diaminopimeloyl D alanyl D alanine undecaprenyl phosphate phospho N acetylmuramoyl pentapeptide transferase (EC 2.7.8.13), encoded by fig|287.6646.peg.5289.
- UDP-N-acetylglucosamine + Undecaprenyl-diphospho-N-acetylmuramoyl-L-alanyl-D-glutamyl-meso-2-6-diaminopimeloyl-D-alanyl-D-alanine ⇌ UDP + Undecaprenyl-diphospho-N-acetylmuramoyl--N-acetylglucosamine-L-ala-D-glu-meso-2-6-diaminopimeloyl-D-ala-D-ala in the cytosol_0. UDP N acetyl D glucosamine undecaprenyl diphospho N acetylmuramoyl L alanyl gamma D glutamyl meso 2 6 diaminopimeloyl D alanyl D alanine 4 beta N acetylglucosaminlytransferase (EC 2.4.1.227), encoded by fig|287.6646.peg.5286.
- UDP-N-acetylglucosamine + MurAc(oyl-L-Ala-D-gamma-Glu-L-Lys-D-Ala-D-Ala)-diphospho- undecaprenol ⇌ UDP + Undecaprenyl-diphospho-N-acetylmuramoyl-(N-acetylglucosamine)-L-alanyl-gamma-D-glutamyl-L-lysyl-D-alanyl-D-alanine in the cytosol_0. UDP N acetyl D glucosamine N acetyl alpha D muramyloyl L Ala gamma D Glu L Lys D Ala D Ala diphosphoundecaprenol 4 beta N acetylglucosaminlytransferase (EC 2.4.1.227), encoded by fig|287.6646.peg.5286.
- ATP + NH3 + Undecaprenyl-diphospho-N-acetylmuramoyl-(N-acetylglucosamine)-L-alanyl-gamma-D-glutamyl-L-lysyl-D-alanyl-D-alanine → ADP + Phosphate + H+ + Undecaprenyl-diphospho-N-acetylmuramoyl-(N-acetylglucosamine)-L-alanyl-D-isoglutaminyl-L-lysyl-D-alanyl-D-alanine in the cytosol_0. Undecaprenyl diphospho N acetylmuramoyl N acetylglucosamine L alanyl gamma D glutamyl L lysyl D alanyl D alanine ammonia ligase ADP forming (EC 6.3.5.-), encoded by fig|287.6646.peg.6060.

Genes: fig|287.6646.peg.5286, fig|287.6646.peg.5289, fig|287.6646.peg.6229, fig|287.6646.peg.6060, fig|287.6646.peg.3657